# Cardiolipin Biosynthesis CL(a-13:0/18:0/22:0/23:0) (SMP0319996)

Organism: Mus musculus
Category: Metabolite Pathway / Metabolic

## Description
Cardiolipin (CL) is an important component of the inner mitochondrial membrane where it constitutes about 20% of the total lipid composition. It is essential for the optimal function of numerous enzymes that are involved in mitochondrial energy metabolism (Wikipedia). Cardiolipin biosynthesis occurs mainly in the mitochondria, but there also exists an alternative synthesis route for CDP-diacylglycerol that takes place in the endoplasmic reticulum. This second route may supplement this pathway. All membrane-localized enzymes are coloured dark green in the image. First, dihydroxyacetone phosphate (or glycerone phosphate) from glycolysis is used by the cytosolic enzyme glycerol-3-phosphate dehydrogenase [NAD(+)] to synthesize sn-glycerol 3-phosphate. Second, the mitochondrial outer membrane enzyme glycerol-3-phosphate acyltransferase esterifies an acyl-group to the sn-1 position of sn-glycerol 3-phosphate to form 1-acyl-sn-glycerol 3-phosphate (lysophosphatidic acid or LPA). Third, the enzyme 1-acyl-sn-glycerol-3-phosphate acyltransferase converts LPA into phosphatidic acid (PA or 1,2-diacyl-sn-glycerol 3-phosphate) by esterifying an acyl-group to the sn-2 position of the glycerol backbone. PA is then transferred to the inner mitochondrial membrane to continue cardiolipin synthesis. Fourth, magnesium-dependent phosphatidate cytidylyltransferase catalyzes the conversion of PA into CDP-diacylglycerol. Fifth, CDP-diacylglycerol--glycerol-3-phosphate 3-phosphatidyltransferase synthesizes phosphatidylglycerophosphate (PGP). Sixth, phosphatidylglycerophosphatase and protein-tyrosine phosphatase dephosphorylates PGP to form phosphatidylglycerol (PG). Last, cardiolipin synthase catalyzes the synthesis of cardiolipin by transferring a phosphatidyl group from a second CDP-diacylglycerol to PG. It requires a divalent metal cation cofactor.

## Reactions among these elements
1. Dihydroxyacetone phosphate + NADH => Glycerol 3-phosphate + NAD; enzyme: Glycerol-3-phosphate dehydrogenase [NAD(+)], cytoplasmic (Gpd1)
2. Anteisotridecanoyl-CoA + Glycerol 3-phosphate => Coenzyme A + LysoPA(a-13:0/0:0); enzyme: Glycerol-3-phosphate acyltransferase

## Proteins
Glycerol-3-phosphate dehydrogenase [NAD(+)], cytoplasmic (Gpd1, P13707); Glycerol-3-phosphate dehydrogenase [NAD(+)], cytoplasmic (Gpd1, Q5DTS5); 1-Acyl-sn-glycerol-3-phosphate acyltransferase epsilon (Agpat5, Q9D1E8); 1-acyl-sn-glycerol-3-phosphate acyltransferase epsilon (Agpat5, Q8CGN6); Phosphatidate cytidylyltransferase 2 (Cds2, Q99L43); Phosphatidate cytidylyltransferase 2 (Cds2, Q6NSU1); CDP-diacylglycerol--glycerol-3-phosphate 3-phosphatidyltransferase, mitochondrial (Pgs1, Q8BHF7); CDP-diacylglycerol--glycerol-3-phosphate 3-phosphatidyltransferase, mitochondrial (Pgs1, Q8R4R7); Phosphatidylglycerophosphatase and protein-tyrosine phosphatase 1 (Ptpmt1, Q66GT5); Phosphatidylglycerophosphatase and protein-tyrosine phosphatase 1 (Ptpmt1, Q9D622); Glycerol-3-phosphate acyltransferase; Cardiolipin synthase

## Genes in the diagram
Gpam, Crls1

## Metabolites
Anteisotridecanoyl-CoA; Coenzyme A; Cytidine monophosphate; Cytidine triphosphate; Dihydroxyacetone phosphate; Glycerol 3-phosphate; Hydrogen Ion; LysoPA(a-13:0/0:0); NAD; NADH; PG(16:0/16:0); Phosphate; Pyrophosphate; Stearoyl-CoA; Water

## References
PMID 3027100, PMID 3755721, PMID 3015943, PMID 1721057, PMID 16682971, PMID 16141072